Riboflavin metabolism in an organism or community that the file does not name
Subsystem of SRR9206179.asm1 (Gibbons-Lab/2021_microbiome_course_data), a genome-scale metabolic model of an organism or community that the file does not name. It holds 3 reactions and 4 genes.
The model file names no subsystems; reactions are grouped by the subsystem or pathway that their identifiers have in BiGG, VMH, KEGG or MetaCyc, so a group may be only a fragment of its pathway.

1. Acid phosphatase (FMN) (ACP1_FMN), EC 3.1.3.102, 3.1.3.2
   FMN C17H19N4O9P + H2O => Phosphate + Riboflavin C17H20N4O6  (cytosol)
   Genes: k141_113_7 or k141_50_13

2. GTP cyclohydrolase II (GTPCII)
   GTP + 3 H2O => 2 5 Diamino 6 hydroxy 4 5 phosphoribosylamino pyrimidine + Formate + 2 H+ + Diphosphate  (cytosol)
   Genes: k141_49_10

3. Diaminohydroxyphosphoribosylaminopyrimidine deaminase (DHPPDA)
   2 5 Diamino 6 hydroxy 4 5 phosphoribosylamino pyrimidine + H2O + H+ => 5-Amino-6-(5'-phosphoribosylamino)uracil + Ammonium  (cytosol)
   Genes: k141_97_24